One subsystem of Generated by homology with MetaCyc database (JunGeng/Microbiota-D3), a genome-scale metabolic model of Bilophila wadsworthia ATCC 49260: 4 reactions and 5 genes.

- IMP + H2O <-> 5-formamido-1-(5-phospho-D-ribosyl)-imidazole-4-carboxamide in the system. inosine monophosphate cyclohydrolase;IMP cyclohydrolase (EC 3.5.4.10), encoded by WP_005025214.1 or WP_005025497.1.
- N5-carboxyaminoimidazole ribonucleotide -> 5-amino-1-(5-phospho-D-ribosyl)imidazole-4-carboxylate in the system. N5-carboxyaminoimidazole ribonucleotide mutase (EC 5.4.99.18), encoded by WP_005028099.1. PMID 8117684.
- ATP + L-aspartate + 5-amino-1-(5-phospho-D-ribosyl)imidazole-4-carboxylate -> ADP + 5'-phosphoribosyl-4-(N-succinocarboxamide)-5-aminoimidazole + H+ + phosphate in the system. phosphoribosylaminoimidazole-succinocarboxamide synthase;phosphoribosylamidoimidazole-succinocarboxamide synthetase (EC 6.3.2.6), encoded by WP_029435536.1.
- 5'-phosphoribosyl-4-(N-succinocarboxamide)-5-aminoimidazole <-> 5-amino-1-(5-phospho-D-ribosyl)imidazole-4-carboxamide + fumarate in the system. adenylosuccinate lyase;SAICAR lyase;5'-phosphoribosyl-4-(N-succinocarboxamide)-5-aminoimidazole lyase (EC 4.3.2.2), encoded by WP_005025170.1.

Subsystem: inosine-5'-phosphate biosynthesis III